One subsystem of Clostridium_paraputrificum (ChildrenGutMicrobialGEMs), a genome-scale metabolic model of Clostridium paraputrificum: 11 reactions.

1. N6-Acetyl-LL-2,6-diaminoheptanedioate amidohydrolase, EC 3.5.1.47
   H2O + N-acetyl-LL-2,6-diaminopimelate <-> Acetate + LL-2,6-Diaminopimelate  (cytosol)
   KEGG R02733

2. LL-2,6-Diaminoheptanedioate 2-epimerase, EC 5.1.1.7
   LL-2,6-Diaminopimelate <-> meso-2,6-Diaminopimelate  (cytosol)
   KEGG R02735

3. meso-2,6-diaminoheptanedioate:NADP+ oxidoreductase (deaminating), EC 1.4.1.16
   H2O + NADP + meso-2,6-Diaminopimelate <-> H+ + NADPH + NH3 + L-2-Amino-6-oxopimelate  (cytosol)
   KEGG R02755

4. rxn03012, EC 3.5.99.-
   L-2-Amino-6-oxopimelate -> H+ + H2O + tetrahydrodipicolinate  (cytosol)
   Genes: unknown gene
   KEGG R04336

5. Acetyl-CoA:L-2,3,4,5-tetrahydrodipicolinate N2-acetyltransferase, EC 2.3.1.89
   Acetyl-CoA + H2O + tetrahydrodipicolinate <-> CoA + L-2-Acetamido-6-oxopimelate  (cytosol)
   KEGG R04364

6. 2,3,4,5-Tetrahydrodipicolinate:NADP+ oxidoreductase, EC 1.3.1.26
   NADP + tetrahydrodipicolinate <-> H+ + NADPH + Dihydrodipicolinate  (cytosol)
   KEGG R04199

7. UDP-N-acetylmuramoyl-L-alanyl-D-glutamate:meso-2,6-, EC 6.3.2.13
   ATP + meso-2,6-Diaminopimelate + UDP-N-acetylmuramoyl-L-alanyl-D-glutamate -> H+ + ADP + Phosphate + UDP-N-acetylmuramoyl-L-alanyl-D-gamma-glutamyl-meso-2-6-diaminopimelate  (cytosol)
   KEGG R02788

8. UDP-N-acetylmuramoyl-L-alanyl-D-glutamyl-meso-2,6-, EC 6.3.2.10
   ATP + UDP-N-acetylmuramoyl-L-alanyl-D-gamma-glutamyl-meso-2-6-diaminopimelate + Ala-Ala -> H+ + ADP + Phosphate + UDP-N-acetylmuramoyl-L-alanyl-D-glutamyl-6-carboxy-L-lysyl-D-alanyl- D-alanine  (cytosol)
   KEGG R04617

9. meso-2,6-Diaminoheptanedioate carboxy-lyase, EC 4.1.1.20
   H+ + meso-2,6-Diaminopimelate <-> L-Lysine + CO2  (cytosol)
   KEGG R00451

10. LL-2,6-diaminoheptanedioate:2-oxoglutarate aminotransferase, EC 2.6.1.83
   2-Oxoglutarate + LL-2,6-Diaminopimelate -> H+ + H2O + L-Glutamate + tetrahydrodipicolinate  (cytosol)
   KEGG R07613

11. 2-Hydroxybutane-1,2,4-tricarboxylate 2-oxoglutarate-lyase, EC 2.3.3.14
   Acetyl-CoA + H2O + 2-Oxoglutarate -> H+ + CoA + Homocitrate  (cytosol)
   KEGG R00271

Subsystem: Lysine biosynthesis